Terpenoid backbone biosynthesis in an organism or community that the file does not name
Subsystem of SRR9275402.asm1 (Gibbons-Lab/2021_microbiome_course_data), a genome-scale metabolic model of an organism or community that the file does not name. It holds 4 reactions and 3 genes.
The model file names no subsystems; reactions are grouped by the subsystem or pathway that their identifiers have in BiGG, VMH, KEGG or MetaCyc, so a group may be only a fragment of its pathway.

1. Geranylgeranyltranstransferase (GGTT), EC 2.5.1.81
   Geranylgeranyl diphosphate + Isopentenyl diphosphate → All trans Pentaprenyl diphosphate + Diphosphate  (cytosol)
   Genes: k141_166_30 or k141_372_154

2. Trans pentaprenyltranstransferase (PPTT), EC 2.5.1.-
   Isopentenyl diphosphate + All trans Pentaprenyl diphosphate → All trans Hexaprenyl diphosphate + Diphosphate  (cytosol)
   Genes: k141_166_30

3. MECDPDH4E
   2-C-methyl-D-erythritol 2,4-cyclodiphosphate + Reduced ferredoxin + H+ ⇌ Oxidized ferredoxin + 1-hydroxy-2-methyl-2-(E)-butenyl 4-diphosphate + H2O  (cytosol)
   Genes: k141_225_16

4. 2C-methyl-D-erythritol 2,4 cyclodiphosphate dehydratase (MECDPDH_syn)
   2-C-methyl-D-erythritol 2,4-cyclodiphosphate + NADPH → 1-hydroxy-2-methyl-2-(E)-butenyl 4-diphosphate + H2O + NADP+  (cytosol)
   Genes: k141_225_16